Biosynthesis of cofactors - Acetobacter pasteurianus IFO 3283-01-42C (part 2 of 2)
KEGG pathway apw01240
Organism: Acetobacter pasteurianus IFO 3283-01-42C (Prokaryotes > Bacteria > Alphaproteobacteria > Acetobacter)
Genes are placed on KEGG's reference pathway by orthology. The organism may not use every step.

Riboflavin biosynthesis, plants and bacteria, GTP => riboflavin/FMN/FAD (module M00125, partly present):
Step 1: GTP => 2,5-Diamino-6-(5-phospho-D-ribosylamino)pyrimidin-4(3H)-one. GTP + 4 H2O <=> Formate + 2,5-Diamino-6-(5-phospho-D-ribosylamino)pyrimidin-4(3H)-one + 2 Orthophosphate (R00425, EC 3.5.4.25). Catalysed by 3,4-dihydroxy 2-butanone 4-phosphate synthase / GTP cyclohydrolase II: APA42C_18560.
Step 2: 2,5-Diamino-6-(5-phospho-D-ribosylamino)pyrimidin-4(3H)-one => 5-Amino-6-(5'-phosphoribosylamino)uracil. 2,5-Diamino-6-(5-phospho-D-ribosylamino)pyrimidin-4(3H)-one + H2O <=> 5-Amino-6-(5'-phosphoribosylamino)uracil + Ammonia (R03459, EC 3.5.4.26). Catalysed by diaminohydroxyphosphoribosylaminopyrimidine deaminase / 5-amino-6-(5-phosphoribosylamino)uracil reductase: ribD (APA42C_18580).
Step 3: 5-Amino-6-(5'-phosphoribosylamino)uracil => 5-Amino-6-(5'-phospho-D-ribitylamino)uracil. 5-Amino-6-(5'-phospho-D-ribitylamino)uracil + NADP+ <=> 5-Amino-6-(5'-phosphoribosylamino)uracil + NADPH + H+ (R03458, EC 1.1.1.193). Catalysed by diaminohydroxyphosphoribosylaminopyrimidine deaminase / 5-amino-6-(5-phosphoribosylamino)uracil reductase: ribD.
Step 4: 5-Amino-6-(5'-phospho-D-ribitylamino)uracil => 5-Amino-6-(1-D-ribitylamino)uracil. Reaction R07280. No gene is listed for this step.
Step 5: New starting compound: D-Ribulose 5-phosphate => L-3,4-Dihydroxybutan-2-one 4-phosphate. D-Ribulose 5-phosphate <=> L-3,4-Dihydroxybutan-2-one 4-phosphate + Formate (R07281, EC 4.1.99.12). Catalysed by 3,4-dihydroxy 2-butanone 4-phosphate synthase / GTP cyclohydrolase II: APA42C_18560.
Step 6: 5-Amino-6-(1-D-ribitylamino)uracil + L-3,4-Dihydroxybutan-2-one 4-phosphate => 6,7-Dimethyl-8-(D-ribityl)lumazine. 5-Amino-6-(1-D-ribitylamino)uracil + L-3,4-Dihydroxybutan-2-one 4-phosphate <=> 6,7-Dimethyl-8-(D-ribityl)lumazine + 2 H2O + Orthophosphate (R04457, EC 2.5.1.78). Catalysed by 6,7-dimethyl-8-ribityllumazine synthase: APA42C_18550.
Step 7: 6,7-Dimethyl-8-(D-ribityl)lumazine => Riboflavin. 2 6,7-Dimethyl-8-(D-ribityl)lumazine <=> Riboflavin + 5-Amino-6-(1-D-ribitylamino)uracil (R00066, EC 2.5.1.9). Catalysed by riboflavin synthase: APA42C_18570.
Step 8: Riboflavin => FMN. ATP + Riboflavin <=> ADP + FMN (R00549, EC 2.7.1.26). Catalysed by riboflavin kinase / FMN adenylyltransferase: ribF (APA42C_07370).
Step 9: FMN => FAD. ATP + FMN <=> Diphosphate + FAD (R00161, EC 2.7.7.2). Catalysed by riboflavin kinase / FMN adenylyltransferase: ribF.

De novo pyrimidine biosynthesis, glutamine (+ PRPP) => UMP (module M00051, partly present):
Step 1: L-Glutamine => Carbamoyl phosphate. 2 ATP + L-Glutamine + HCO3- + H2O <=> 2 ADP + Orthophosphate + L-Glutamate + Carbamoyl phosphate (R00575, EC 6.3.5.5). Catalysed by carbamoyl-phosphate synthase large subunit: APA42C_09870; carbamoyl-phosphate synthase small subunit: APA42C_09880.
Step 2: Carbamoyl phosphate => N-Carbamoyl-L-aspartate. Carbamoyl phosphate + L-Aspartate <=> Orthophosphate + N-Carbamoyl-L-aspartate (R01397, EC 2.1.3.2). Catalysed by aspartate carbamoyltransferase catalytic subunit: APA42C_07610.
Step 3: N-Carbamoyl-L-aspartate => (S)-Dihydroorotate. (S)-Dihydroorotate + H2O <=> N-Carbamoyl-L-aspartate (R01993, EC 3.5.2.3). Catalysed by dihydroorotase: APA42C_01040, APA42C_07600.
Step 4: (S)-Dihydroorotate => Orotate. (S)-Dihydroorotate + Fumarate <=> Orotate + Succinate (R01867, EC 1.3.98.1). Catalysed by dihydroorotate dehydrogenase (fumarate): APA42C_14720. Alternatively: (S)-Dihydroorotate + Quinone <=> Orotate + Hydroquinone (R01868, EC 1.3.5.2). Catalysed by dihydroorotate dehydrogenase: APA42C_02520.
Step 5: Orotate + 5-Phospho-alpha-D-ribose 1-diphosphate => Orotidine 5'-phosphate. Orotidine 5'-phosphate + Diphosphate <=> Orotate + 5-Phospho-alpha-D-ribose 1-diphosphate (R01870, EC 2.4.2.10). Catalysed by orotate phosphoribosyltransferase: APA42C_10650.
Step 6: Orotidine 5'-phosphate => UMP. Orotidine 5'-phosphate <=> UMP + CO2 (R00965, EC 4.1.1.23). Catalysed by orotidine-5'-phosphate decarboxylase: APA42C_21740.

Thiamine biosynthesis, prokaryotes, AIR (+ DXP/glycine) => TMP/TPP (module M00895, partly present):
Step 1: Sulfur-carrier protein => Adenylyl-[sulfur-carrier protein]. Reaction R07459. No gene is listed for this step.
Step 2: Adenylyl-[sulfur-carrier protein] => Thiocarboxy-[sulfur-carrier protein]. Reaction R07461. No gene is listed for this step.
Step 3: New starting compound: Glycine => Iminoglycine. Glycine + Oxygen <=> Iminoglycine + Hydrogen peroxide (R07463, EC 1.4.3.19). Catalysed by glycine oxidase: thiO (APA42C_11000).
Step 4: 1-Deoxy-D-xylulose 5-phosphate + Iminoglycine + Thiocarboxy-[sulfur-carrier protein] => 2-[(2R,5Z)-2-Carboxy-4-methylthiazol-5(2H)-ylidene]ethyl phosphate. 1-Deoxy-D-xylulose 5-phosphate + Iminoglycine + Thiocarboxy-[sulfur-carrier protein] <=> 2-[(2R,5Z)-2-Carboxy-4-methylthiazol-5(2H)-ylidene]ethyl phosphate + Sulfur-carrier protein + 2 H2O (R10247, EC 2.8.1.10). Catalysed by thiazole synthase: APA42C_11020.
Step 5: 2-[(2R,5Z)-2-Carboxy-4-methylthiazol-5(2H)-ylidene]ethyl phosphate => 2-(2-Carboxy-4-methylthiazol-5-yl)ethyl phosphate. Reaction R09977. No gene is listed for this step.
Step 6: New starting compound: Aminoimidazole ribotide => 4-Amino-2-methyl-5-(phosphooxymethyl)pyrimidine. Aminoimidazole ribotide + S-Adenosyl-L-methionine <=> 4-Amino-2-methyl-5-(phosphooxymethyl)pyrimidine + 5'-Deoxyadenosine + L-Methionine + Formate + CO (R03472, EC 4.1.99.17). Catalysed by phosphomethylpyrimidine synthase: thiC (APA42C_25230).
Step 7: 4-Amino-2-methyl-5-(phosphooxymethyl)pyrimidine => 4-Amino-5-hydroxymethyl-2-methylpyrimidine diphosphate. ATP + 4-Amino-2-methyl-5-(phosphooxymethyl)pyrimidine <=> ADP + 4-Amino-5-hydroxymethyl-2-methylpyrimidine diphosphate (R04509, EC 2.7.4.7). Catalysed by hydroxymethylpyrimidine/phosphomethylpyrimidine kinase: APA42C_13250.
Step 8: 4-Amino-5-hydroxymethyl-2-methylpyrimidine diphosphate + 2-(2-Carboxy-4-methylthiazol-5-yl)ethyl phosphate => Thiamin monophosphate. 4-Amino-5-hydroxymethyl-2-methylpyrimidine diphosphate + 2-(2-Carboxy-4-methylthiazol-5-yl)ethyl phosphate <=> Thiamin monophosphate + Diphosphate + CO2 (R10712, EC 2.5.1.3). Catalysed by thiamine-phosphate pyrophosphorylase: APA42C_02610, APA42C_11030.
Step 9: Thiamin monophosphate => Thiamin diphosphate. ATP + Thiamin monophosphate <=> ADP + Thiamin diphosphate (R00617, EC 2.7.4.16). Catalysed by thiamine-monophosphate kinase: APA42C_12510.

Ubiquinone biosynthesis, prokaryotes, chorismate (+ polyprenyl-PP) => ubiquinol (module M00117, partly present):
Step 1: Chorismate <=> 4-Hydroxybenzoate. Reaction R01302. No gene is listed for this step.
Step 2: 4-Hydroxybenzoate + all-trans-Polyprenyl diphosphate => 4-Hydroxy-3-polyprenylbenzoate. all-trans-Polyprenyl diphosphate + 4-Hydroxybenzoate <=> 4-Hydroxy-3-polyprenylbenzoate + Diphosphate (R05000, EC 2.5.1.39). Catalysed by 4-hydroxybenzoate polyprenyltransferase: APA42C_17250.
Step 3: 4-Hydroxy-3-polyprenylbenzoate => 2-Polyprenylphenol. Reaction R04985. No gene is listed for this step.
Step 4: 2-Polyprenylphenol => 2-Polyprenyl-6-hydroxyphenol. Reaction R08768. No gene is listed for this step.
Step 5: 2-Polyprenyl-6-hydroxyphenol => 2-Polyprenyl-6-methoxyphenol. 2-Polyprenyl-6-hydroxyphenol + S-Adenosyl-L-methionine <=> 2-Polyprenyl-6-methoxyphenol + S-Adenosyl-L-homocysteine (R08769, EC 2.1.1.222). Catalysed by 2-polyprenyl-6-hydroxyphenyl methylase / 3-demethylubiquinone-9 3-methyltransferase: APA42C_11260.
Step 6: 2-Polyprenyl-6-methoxyphenol => 2-Methoxy-6-all-trans-polyprenyl-1,4-benzoquinol. 2-Polyprenyl-6-methoxyphenol + Oxygen <=> 2-Methoxy-6-all-trans-polyprenyl-1,4-benzoquinol + H2O (R12658, EC 1.14.13.-). Catalysed by 2-octaprenyl-6-methoxyphenol hydroxylase: ubiHF (APA42C_17730).
Step 7: 2-Methoxy-6-all-trans-polyprenyl-1,4-benzoquinol => 5-Methoxy-2-methyl-3-(all-trans-polyprenyl)benzene-1,4-diol. S-Adenosyl-L-methionine + 2-Methoxy-6-all-trans-polyprenyl-1,4-benzoquinol <=> S-Adenosyl-L-homocysteine + 5-Methoxy-2-methyl-3-(all-trans-polyprenyl)benzene-1,4-diol (R09737, EC 2.1.1.201). Catalysed by demethylmenaquinone methyltransferase / 2-methoxy-6-polyprenyl-1,4-benzoquinol methylase: APA42C_12350.
Step 8: 5-Methoxy-2-methyl-3-(all-trans-polyprenyl)benzene-1,4-diol => 3-Demethylubiquinol. Reaction R12067. No gene is listed for this step.
Step 9: 3-Demethylubiquinol => Ubiquinol. S-Adenosyl-L-methionine + 3-Demethylubiquinol <=> S-Adenosyl-L-homocysteine + Ubiquinol (R12657, EC 2.1.1.64). Catalysed by 2-polyprenyl-6-hydroxyphenyl methylase / 3-demethylubiquinone-9 3-methyltransferase: APA42C_11260.

Pyridoxal phosphate biosynthesis, erythrose-4P => pyridoxal-P (module M00124, partly present):
Step 1: D-Erythrose 4-phosphate <=> 4-Phospho-D-erythronate. Reaction R01825. No gene is listed for this step.
Step 2: 4-Phospho-D-erythronate <=> 2-Oxo-3-hydroxy-4-phosphobutanoate. Reaction R04210. No gene is listed for this step.
Step 3: 2-Oxo-3-hydroxy-4-phosphobutanoate <=> O-Phospho-4-hydroxy-L-threonine. O-Phospho-4-hydroxy-L-threonine + 2-Oxoglutarate <=> 2-Oxo-3-hydroxy-4-phosphobutanoate + L-Glutamate (R05085, EC 2.6.1.52). Catalysed by phosphoserine aminotransferase: APA42C_00230.
Step 4: O-Phospho-4-hydroxy-L-threonine => 2-Amino-3-oxo-4-phosphonooxybutyrate. O-Phospho-4-hydroxy-L-threonine + NAD+ <=> 2-Amino-3-oxo-4-phosphonooxybutyrate + NADH + H+ (R05681, EC 1.1.1.262). Catalysed by 4-hydroxythreonine-4-phosphate dehydrogenase: APA42C_21780.
Step 5: 2-Amino-3-oxo-4-phosphonooxybutyrate => 3-Amino-2-oxopropyl phosphate. 2-Amino-3-oxo-4-phosphonooxybutyrate <=> 3-Amino-2-oxopropyl phosphate + CO2 (R07406, EC 1.1.1.262). Catalysed by 4-hydroxythreonine-4-phosphate dehydrogenase: APA42C_21780.
Step 6: 3-Amino-2-oxopropyl phosphate => Pyridoxine phosphate. 3-Amino-2-oxopropyl phosphate + 1-Deoxy-D-xylulose 5-phosphate <=> Pyridoxine phosphate + Orthophosphate + 2 H2O (R05838, EC 2.6.99.2). Catalysed by pyridoxine 5-phosphate synthase: pdxJ (APA42C_21790).
Step 7: Pyridoxine phosphate => Pyridoxal phosphate. Pyridoxine phosphate + Oxygen <=> Hydrogen peroxide + Pyridoxal phosphate (R00278, EC 1.4.3.5). Catalysed by pyridoxamine 5'-phosphate oxidase: APA42C_11510.

NAD biosynthesis, aspartate => quinolinate => NAD (module M00115, partly present):
Step 1: L-Aspartate => Iminoaspartate. Reaction R00481 or R07410 or R07407. No gene is listed for this step.
Step 2: Iminoaspartate => Quinolinate. Quinolinate + 2 H2O + Orthophosphate <=> Iminoaspartate + Glycerone phosphate (R04292, EC 2.5.1.72). Catalysed by quinolinate synthase: APA42C_20500.
Step 3: Quinolinate => Nicotinate D-ribonucleotide. Nicotinate D-ribonucleotide + Diphosphate + CO2 <=> Quinolinate + 5-Phospho-alpha-D-ribose 1-diphosphate (R03348, EC 2.4.2.19). Catalysed by nicotinate-nucleotide pyrophosphorylase (carboxylating): APA42C_20490.
Step 4: Nicotinate D-ribonucleotide => Deamino-NAD+. ATP + Nicotinate D-ribonucleotide <=> Diphosphate + Deamino-NAD+ (R03005, EC 2.7.7.18). Catalysed by nicotinate-nucleotide adenylyltransferase: APA42C_03750.
Step 5: Deamino-NAD+ => NAD+. ATP + Deamino-NAD+ + L-Glutamine + H2O <=> AMP + Diphosphate + NAD+ + L-Glutamate (R00257, EC 6.3.5.1). Catalysed by NAD+ synthase (glutamine-hydrolysing): APA42C_26510.

Pantothenate biosynthesis, valine/L-aspartate => pantothenate (module M00119, partly present):
Step 1: L-Valine <=> 3-Methyl-2-oxobutanoic acid. L-Valine + 2-Oxoglutarate <=> 3-Methyl-2-oxobutanoic acid + L-Glutamate (R01214, EC 2.6.1.42). Catalysed by branched-chain amino acid aminotransferase: APA42C_19460, APA42C_21420.
Step 2: 3-Methyl-2-oxobutanoic acid => 2-Dehydropantoate. 5,10-Methylenetetrahydrofolate + 3-Methyl-2-oxobutanoic acid + H2O <=> Tetrahydrofolate + 2-Dehydropantoate (R01226, EC 2.1.2.11). Catalysed by 3-methyl-2-oxobutanoate hydroxymethyltransferase: APA42C_08560.
Step 3: 2-Dehydropantoate => (R)-Pantoate. (R)-Pantoate + NADP+ <=> 2-Dehydropantoate + NADPH + H+ (R02472, EC 1.1.1.169). Catalysed by 2-dehydropantoate 2-reductase: apbA (APA42C_12730), apbA (APA42C_22010).
Step 4: New starting compound: L-Aspartate => beta-Alanine. Reaction R00489. No gene is listed for this step.
Step 5: (R)-Pantoate + beta-Alanine => Pantothenate. ATP + (R)-Pantoate + beta-Alanine <=> AMP + Diphosphate + Pantothenate (R02473, EC 6.3.2.1). Catalysed by pantoate--beta-alanine ligase: APA42C_19480.

C1-unit interconversion, prokaryotes (module M00140, partly present):
Step 1: Tetrahydrofolate => 5,10-Methylenetetrahydrofolate. 5,10-Methylenetetrahydrofolate + Glycine + H2O <=> Tetrahydrofolate + L-Serine (R00945, EC 2.1.2.1). Catalysed by glycine hydroxymethyltransferase: APA42C_19360.
Step 2: 5,10-Methylenetetrahydrofolate <=> 5,10-Methenyltetrahydrofolate. 5,10-Methylenetetrahydrofolate + NADP+ <=> 5,10-Methenyltetrahydrofolate + NADPH (R01220, EC 1.5.1.5). Catalysed by methylenetetrahydrofolate dehydrogenase (NADP+) / methenyltetrahydrofolate cyclohydrolase: APA42C_02250.
Step 3: 5,10-Methenyltetrahydrofolate <=> 10-Formyltetrahydrofolate. 5,10-Methenyltetrahydrofolate + H2O <=> 10-Formyltetrahydrofolate + H+ (R01655, EC 3.5.4.9). Catalysed by methylenetetrahydrofolate dehydrogenase (NADP+) / methenyltetrahydrofolate cyclohydrolase: APA42C_02250.
Step 4: 10-Formyltetrahydrofolate => Tetrahydrofolate. Reaction R00943. No gene is listed for this step.

Further reactions:
Demethylmenaquinol => Menaquinol. Demethylmenaquinol + S-Adenosyl-L-methionine <=> Menaquinol + S-Adenosyl-L-homocysteine (R09736, EC 2.1.1.163). Catalysed by demethylmenaquinone methyltransferase / 2-methoxy-6-polyprenyl-1,4-benzoquinol methylase: APA42C_12350.
Coproporphyrin III => Fe-coproporphyrin III. Fe-coproporphyrin III + 2 H+ <=> Coproporphyrin III + Fe2+ (R11329, EC 4.99.1.9). Catalysed by protoporphyrin/coproporphyrin ferrochelatase: APA42C_25420.
Glycine => 5-Aminolevulinate. Succinyl-CoA + Glycine <=> 5-Aminolevulinate + CoA + CO2 (R00830, EC 2.3.1.37). Catalysed by 5-aminolevulinate synthase: APA42C_00410.
Sirohydrochlorin => Siroheme. Siroheme + 2 H+ <=> Fe2+ + Sirohydrochlorin (R02864, EC 4.99.1.4). Catalysed by uroporphyrin-III C-methyltransferase / precorrin-2 dehydrogenase / sirohydrochlorin ferrochelatase: APA42C_21940.
7,8-Dihydroneopterin => 6-(Hydroxymethyl)-7,8-dihydropterin. 7,8-Dihydroneopterin <=> Glycolaldehyde + 6-(Hydroxymethyl)-7,8-dihydropterin (R03504, EC 4.1.2.25). Catalysed by 7,8-dihydroneopterin aldolase/epimerase/oxygenase: APA42C_00560.
6-(Hydroxymethyl)-7,8-dihydropterin => Dihydropteroate. 6-(Hydroxymethyl)-7,8-dihydropterin + 4-Aminobenzoate <=> Dihydropteroate + H2O (R03066, EC 2.5.1.15). Catalysed by dihydropteroate synthase: APA42C_26150.
6-Hydroxymethyl-7,8-dihydropterin diphosphate => Dihydropteroate. 6-Hydroxymethyl-7,8-dihydropterin diphosphate + 4-Aminobenzoate <=> Diphosphate + Dihydropteroate (R03067, EC 2.5.1.15). Catalysed by dihydropteroate synthase: APA42C_26150.
Dihydropteroate => Dihydrofolate. ATP + Dihydropteroate + L-Glutamate <=> ADP + Orthophosphate + Dihydrofolate (R02237, EC 6.3.2.12, 6.3.2.17). Catalysed by dihydrofolate synthase / folylpolyglutamate synthase: folC (APA42C_26070).
D-Glucose 1-phosphate => UDP-glucose. UTP + D-Glucose 1-phosphate <=> Diphosphate + UDP-glucose (R00289, EC 2.7.7.9). Catalysed by UTP--glucose-1-phosphate uridylyltransferase: APA42C_11170.
UDP-glucose => UDP-glucuronate. UDP-glucose + H2O + 2 NAD+ <=> UDP-glucuronate + 2 NADH + 2 H+ (R00286, EC 1.1.1.22). Catalysed by UDPglucose 6-dehydrogenase: APA42C_17690.
L-Gulonate => L-Gulono-1,4-lactone. L-Gulono-1,4-lactone + H2O <=> L-Gulonate (R02933, EC 3.1.1.17). Catalysed by gluconolactonase: APA42C_06170.
3-Aminopropanal => beta-Alanine. 3-Aminopropanal + NAD+ + H2O <=> beta-Alanine + NADH + H+ (R00904, EC 1.2.1.3). Catalysed by aldehyde dehydrogenase (NAD+): APA42C_20430.
8-Amino-7-(carboxyamino)nonanoate => Dethiobiotin. 8-Amino-7-(carboxyamino)nonanoate + ATP <=> Dethiobiotin + ADP + Orthophosphate (R12934, EC 6.3.3.3). Catalysed by dethiobiotin synthetase: APA42C_10930.
Chorismate => 4-Amino-4-deoxychorismate. Chorismate + L-Glutamine <=> 4-Amino-4-deoxychorismate + L-Glutamate (R01716, EC 2.6.1.85). Catalysed by para-aminobenzoate synthetase component I: APA42C_19470.
Phylloquinone => Phylloquinol. Phylloquinone + NADH + H+ <=> Phylloquinol + NAD+ (R03816, EC 1.6.5.2). Catalysed by NAD(P)H dehydrogenase (quinone): APA42C_18620.
Heme => Heme O. Heme + H2O + trans,trans-Farnesyl diphosphate <=> Heme O + Diphosphate (R07411, EC 2.5.1.141). Catalysed by heme o synthase: APA42C_16820.
Heme O => Heme A. Heme O + H2O + 2 Acceptor <=> Heme A + 2 Reduced acceptor (R07412, EC 1.17.99.9). Catalysed by heme a synthase: APA42C_00780.
GTP => 7,8-Dihydroneopterin 3'-triphosphate. GTP + H2O <=> 7,8-Dihydroneopterin 3'-triphosphate + Formate (R00424, EC 3.5.4.16). Catalysed by GTP cyclohydrolase IA: APA42C_18410.
7,8-Dihydroneopterin 3'-triphosphate => 6-Pyruvoyltetrahydropterin. 7,8-Dihydroneopterin 3'-triphosphate <=> 6-Pyruvoyltetrahydropterin + Triphosphate (R04286, EC 4.2.3.12). Catalysed by 6-pyruvoyltetrahydropterin/6-carboxytetrahydropterin synthase: APA42C_11560.
4-Methyl-5-(2-phosphooxyethyl)thiazole + 4-Amino-5-hydroxymethyl-2-methylpyrimidine diphosphate => Thiamin monophosphate. 4-Amino-5-hydroxymethyl-2-methylpyrimidine diphosphate + 4-Methyl-5-(2-phosphooxyethyl)thiazole <=> Diphosphate + Thiamin monophosphate (R03223, EC 2.5.1.3). Catalysed by thiamine-phosphate pyrophosphorylase: APA42C_02610, APA42C_11030.
Menaquinone => Menaquinol. Menaquinone + H+ + NADH <=> Menaquinol + NAD+ (R02964, EC 1.6.5.2). Catalysed by NAD(P)H dehydrogenase (quinone): APA42C_18620.
NAD+ => NADP+. ATP + NAD+ <=> ADP + NADP+ (R00104, EC 2.7.1.23). Catalysed by NAD+ kinase: APA42C_19720.
Tetrahydrofolate <=> THF-L-glutamate. ATP + Tetrahydrofolate + L-Glutamate <=> ADP + Orthophosphate + THF-L-glutamate (R00942, EC 6.3.2.17). Catalysed by dihydrofolate synthase / folylpolyglutamate synthase: folC.
UDP-glucuronate <=> UDP-D-galacturonate (R01385, EC 5.1.3.6). Catalysed by UDP-glucuronate 4-epimerase: APA42C_24140.
4-Amino-5-hydroxymethyl-2-methylpyrimidine => 4-Amino-2-methyl-5-(phosphooxymethyl)pyrimidine. ATP + 4-Amino-5-hydroxymethyl-2-methylpyrimidine <=> ADP + 4-Amino-2-methyl-5-(phosphooxymethyl)pyrimidine (R03471, EC 2.7.1.49). Catalysed by hydroxymethylpyrimidine/phosphomethylpyrimidine kinase: APA42C_13250.
Enzyme N6-(dihydrolipoyl)lysine <=> Enzyme N6-(lipoyl)lysine. Enzyme N6-(dihydrolipoyl)lysine + NAD+ <=> Enzyme N6-(lipoyl)lysine + NADH + H+ (R07618, EC 1.8.1.4). Catalysed by dihydrolipoyl dehydrogenase: APA42C_07680, APA42C_12150.
L-Methionine => S-Adenosyl-L-methionine. Orthophosphate + Diphosphate + S-Adenosyl-L-methionine <=> ATP + L-Methionine + H2O (R00177, EC 2.5.1.6). Catalysed by S-adenosylmethionine synthetase: APA42C_02930.
Nicotinamide => Nicotinate. Nicotinamide + H2O <=> Nicotinate + Ammonia (R01268, EC 3.5.1.19). Catalysed by nicotinamidase/pyrazinamidase: APA42C_19190.
Nicotinate => Nicotinate D-ribonucleotide. Nicotinate D-ribonucleotide + Diphosphate + ADP + Orthophosphate <=> Nicotinate + 5-Phospho-alpha-D-ribose 1-diphosphate + ATP + H2O + H+ (R01724, EC 6.3.4.21). Catalysed by nicotinate phosphoribosyltransferase: APA42C_19160.
Cob(I)alamin => Cobamide coenzyme. ATP + Cob(I)alamin <=> Triphosphate + Cobamide coenzyme (R01492, EC 2.5.1.17). Catalysed by cob(I)alamin adenosyltransferase: APA42C_07140; cob(I)alamin adenosyltransferase: cobOP.
L-Cysteine => [Enzyme]-S-sulfanylcysteine. [Enzyme]-cysteine + L-Cysteine <=> [Enzyme]-S-sulfanylcysteine + L-Alanine (R07460, EC 2.8.1.7). Catalysed by cysteine desulfurase: nifS (APA42C_26010), nifS (APA42C_26020).
Reduced FMN => Dimethylbenzimidazole. Reduced FMN + Oxygen <=> Dimethylbenzimidazole + D-Erythrose 4-phosphate + H2O (R09083, EC 1.13.11.79). Catalysed by 5,6-dimethylbenzimidazole synthase: APA42C_22470.
THF-polyglutamate <=> THF-polyglutamate. ATP + THF-polyglutamate(n) + L-Glutamate <=> ADP + Orthophosphate + THF-polyglutamate(n+1) (R04241, EC 6.3.2.17). Catalysed by dihydrofolate synthase / folylpolyglutamate synthase: folC.

Other genes on the map:
hppK (APA42C_06430): 2-amino-4-hydroxy-6-hydroxymethyldihydropteridine pyrophosphokinase HppK [K00950; EC 2.7.6.3]

Modules complete in this genome:
Adenine ribonucleotide biosynthesis, IMP => ADP,ATP (M00049)
Pyrimidine ribonucleotide biosynthesis, UMP => UDP/UTP,CDP/CTP (M00052)
Glutathione biosynthesis, glutamate => glutathione (M00118)
Coenzyme A biosynthesis, pantothenate => CoA (M00120)
Cobalamin biosynthesis, cobyrinate a,c-diamide => cobalamin (M00122)
Biotin biosynthesis, pimeloyl-ACP/CoA => biotin (M00123)
Pimeloyl-ACP biosynthesis, BioC-BioH pathway, malonyl-ACP => pimeloyl-ACP (M00572)
Lipoic acid biosynthesis, plants and bacteria, octanoyl-ACP => dihydrolipoyl-E2/H (M00881)
Molybdenum cofactor biosynthesis, GTP => molybdenum cofactor (M00880)
